Cardiolipin Biosynthesis CL(i-13:0/a-15:0/i-16:0/a-25:0) (SMP0055771, PW056688)

Organism: Homo sapiens
Category: Disease

Description
Cardiolipin (CL) is an important component of the inner mitochondrial membrane where it constitutes about 20% of the total lipid composition. It is essential for the optimal function of numerous enzymes that are involved in mitochondrial energy metabolism. (Wikipedia) Cardiolipin biosynthesis occurs mainly in the mitochondria, but there also exists an alternative synthesis route for CDP-diacylglycerol that takes place in the endoplasmic reticulum. This second route may supplement this pathway. All membrane-localized enzymes are coloured dark green in the image. First, dihydroxyacetone phosphate (or glycerone phosphate) from glycolysis is used by the cytosolic enzyme glycerol-3-phosphate dehydrogenase [NAD(+)] to synthesize sn-glycerol 3-phosphate. Second, the mitochondrial outer membrane enzyme glycerol-3-phosphate acyltransferase esterifies an acyl-group to the sn-1 position of sn-glycerol 3-phosphate to form 1-acyl-sn-glycerol 3-phosphate (lysophosphatidic acid or LPA). Third, the enzyme 1-acyl-sn-glycerol-3-phosphate acyltransferase converts LPA into phosphatidic acid (PA or 1,2-diacyl-sn-glycerol 3-phosphate) by esterifying an acyl-group to the sn-2 position of the glycerol backbone. PA is then transferred to the inner mitochondrial membrane to continue cardiolipin synthesis. Fourth, magnesium-dependent phosphatidate cytidylyltransferase catalyzes the conversion of PA into CDP-diacylglycerol. Fifth, CDP-diacylglycerol--glycerol-3-phosphate 3-phosphatidyltransferase synthesizes phosphatidylglycerophosphate (PGP). Sixth, phosphatidylglycerophosphatase and protein-tyrosine phosphatase dephosphorylates PGP to form phosphatidylglycerol (PG). Last, cardiolipin synthase catalyzes the synthesis of cardiolipin by transferring a phosphatidyl group from a second CDP-diacylglycerol to PG. It requires a divalent metal cation cofactor. Newly synthesized cardiolipins undergo remodeling, a process carried out by the enzyme tafazzin. A mutated tafazzin gene disrupts this post-synthetic remodeling and causes Barth syndrome (BTHS), an X-linked human disease (PMID: 16973164). BTHS patients seem to lack acyl specificity and consequently, many potential cardiolipin species can exist (PMID: 16226238).

Proteins
Phosphatidate cytidylyltransferase 2 (CDS2, O95674); Cardiolipin synthase (CRLS1, Q9UJA2); CDP-diacylglycerol--glycerol-3-phosphate 3-phosphatidyltransferase, mitochondrial (PGS1, Q32NB8); Glycerol-3-phosphate acyltransferase 1, mitochondrial (GPAM, Q9HCL2); Glycerol-3-phosphate dehydrogenase [NAD(+)], cytoplasmic (GPD1, P21695); Phosphatidylglycerophosphatase and protein-tyrosine phosphatase 1 (PTPMT1, Q8WUK0); 1-acyl-sn-glycerol-3-phosphate acyltransferase epsilon (AGPAT5, Q9NUQ2)

Metabolites
Anteisopentadecanoyl-CoA; CDP-DG(i-13:0/a-15:0); CDP-DG(i-16:0/a-25:0); CL(i-13:0/a-15:0/i-16:0/a-25:0); Coenzyme A; Cytidine monophosphate; Cytidine triphosphate; Dihydroxyacetone phosphate; Glycerol 3-phosphate; Hydrogen Ion; Isotridecanoyl-CoA; LPA(i-13:0/0:0); NAD; NADH; PA(i-13:0/a-15:0); PG(i-13:0/a-15:0); PGP(i-13:0/a-15:0); Phosphate; Pyrophosphate; Water

Reactions
1. NADH + Dihydroxyacetone phosphate + Hydrogen Ion => NAD + Glycerol 3-phosphate; catalysed by Glycerol-3-phosphate dehydrogenase [NAD(+)], cytoplasmic (GPD1)
2. Isotridecanoyl-CoA + Glycerol 3-phosphate => Coenzyme A + LPA(i-13:0/0:0); catalysed by Glycerol-3-phosphate acyltransferase 1, mitochondrial (GPAM)
3. LPA(i-13:0/0:0) + Anteisopentadecanoyl-CoA => Coenzyme A + PA(i-13:0/a-15:0); catalysed by 1-acyl-sn-glycerol-3-phosphate acyltransferase epsilon (AGPAT5)
4. Cytidine triphosphate + PA(i-13:0/a-15:0) => CDP-DG(i-13:0/a-15:0) + Pyrophosphate; catalysed by Phosphatidate cytidylyltransferase 2 (CDS2); EC 2.7.7.41
5. CDP-DG(i-13:0/a-15:0) + Glycerol 3-phosphate => PGP(i-13:0/a-15:0) + Cytidine monophosphate; catalysed by CDP-diacylglycerol--glycerol-3-phosphate 3-phosphatidyltransferase, mitochondrial (PGS1); EC 2.7.8.5
6. PGP(i-13:0/a-15:0) + Water => PG(i-13:0/a-15:0) + Phosphate; catalysed by Phosphatidylglycerophosphatase and protein-tyrosine phosphatase 1 (PTPMT1)
7. CDP-DG(i-16:0/a-25:0) + PG(i-13:0/a-15:0) => Cytidine monophosphate + CL(i-13:0/a-15:0/i-16:0/a-25:0); catalysed by Cardiolipin synthase (CRLS1)

Linked pathways
Glycolysis via Dihydroxyacetone phosphate

References
PMID 16678169, PMID 21173190, PMID 22409430, PMID 18238778, PMID 16460752, PMID 24549054, PMID 7772607, PMID 14702039, PMID 17974005